One subsystem of AGORA2 Streptococcus sanguinis SK340, a genome-scale metabolic model of Streptococcus sanguinis SK340, version 2.01: 16 reactions and 21 genes.

1. beta-D-Glucose-6-phosphateNADP+ 1-oxoreductase, EC 1.1.1.49
   beta-D-glucose 6-phosphate + NADP+ ⇌ 6-phospho-D-glucono-1,5-lactone + H+ + NADPH  (cytosol)
   Genes: 888814.4.816_46.peg
   MetaNetX MNXR2456

2. 6-Phosphogluconolactonase, EC 3.1.1.31
   6-phospho-D-glucono-1,5-lactone + H2O → 6-Phospho-D-gluconate + H+  (cytosol)
   Genes: 888814.4.1474_32.peg
   Rhea 12559; KEGG R02035; MetaNetX MNXR102539

3. Phosphogluconate Dehydrogenase, EC 1.1.1.351, 1.1.1.44
   6-Phospho-D-gluconate + NADP+ → CO2 + NADPH + D-ribulose 5-phosphate(2-)  (cytosol)
   Genes: 888814.4.582_18.peg
   Rhea 10119; KEGG R01528; MetaNetX MNXR100389

4. Ribulose 5-Phosphate 3-Epimerase, EC 5.1.3.1
   D-ribulose 5-phosphate(2-) ⇌ D-xylulose 5-phosphate(2-)  (cytosol)
   Genes: (HMPREF9387_RS01250 or rpe [WP_002893879.1]) or (WP_032908135.1 or HMPREF9387_RS06640)
   KEGG R01529; MetaNetX MNXR104083

5. Transketolase, EC 2.2.1.1
   alpha-D-Ribose 5-phosphate + D-xylulose 5-phosphate(2-) ⇌ Glyceraldehyde 3-phosphate + Sedoheptulose 7-phosphate  (cytosol)
   Genes: 888814.4.2046_42.peg
   MetaNetX MNXR104868

6. 2-Deoxy-D-ribose-5-phosphate acetaldehyde-lyase, EC 4.1.2.4
   2-deoxy-D-ribose 5-phosphate(2-) ⇌ Acetaldehyde + Glyceraldehyde 3-phosphate  (cytosol)
   Genes: HMPREF9387_RS04810
   MetaNetX MNXR50871

7. Transaldolase, EC 2.2.1.2
   Glyceraldehyde 3-phosphate + Sedoheptulose 7-phosphate ⇌ D-Erythrose 4-phosphate + D-Fructose 6-phosphate  (cytosol)
   Genes: 888814.4.2020_41.peg or 888814.4.308_41.peg
   KEGG R01827; MetaNetX MNXR104715

8. Sedoheptulose 1,7-bisphosphate D-glyceraldehyde-3-phosphate-lyase, EC 4.1.2.13
   Sedoheptulose 1,7-bisphosphate ⇌ Dihydroxyacetone phosphate + D-Erythrose 4-phosphate  (cytosol)
   Genes: HMPREF9387_RS01835
   MetaNetX MNXR2186

9. Transketolase, EC 2.2.1.1
   D-Erythrose 4-phosphate + D-xylulose 5-phosphate(2-) ⇌ D-Fructose 6-phosphate + Glyceraldehyde 3-phosphate  (cytosol)
   Genes: 888814.4.2046_42.peg
   KEGG R01830; MetaNetX MNXR104869

10. ATPSedoheptulose 7-phosphate 1-phosphotransferase, EC 2.7.1.11
   ATP + Sedoheptulose 7-phosphate → ADP + H+ + Sedoheptulose 1,7-bisphosphate  (cytosol)
   Genes: HMPREF9387_RS03965
   MetaNetX MNXR4174

11. Ribose-5-Phosphate Isomerase, EC 5.3.1.6
   alpha-D-Ribose 5-phosphate ⇌ D-ribulose 5-phosphate(2-)  (cytosol)
   Genes: 888814.4.1128_39.peg
   MetaNetX MNXR104084

12. glucose 6-phosphate dehydrogenase
   D-Glucose 6-phosphate + NADP+ → 6-phospho-D-glucono-1,5-lactone + H+ + NADPH  (cytosol)
   Genes: 888814.4.816_46.peg

13. ATP:Sedoheptulose 1-Phosphotransferase, EC 2.7.1.3
   Sedoheptulose + ATP ⇌ Sedoheptulose 1-phosphate + ADP + H+  (cytosol)
   Genes: HMPREF9387_RS04795
   KEGG R03819

14. Phosphopentomutase, EC 5.4.2.-, 5.4.2.2, 5.4.2.7
   alpha-D-Ribose 1-phosphate ⇌ alpha-D-Ribose 5-phosphate  (cytosol)
   Genes: WP_002924559.1 or WP_002924354.1 or HMPREF9387_RS05885
   MetaNetX MNXR103115

15. Phosphoribosylpyrophosphate Synthetase, EC 2.7.6.1
   ATP + alpha-D-Ribose 5-phosphate ⇌ AMP + H+ + 5-Phospho-alpha-D-ribose 1-diphosphate  (cytosol)
   Genes: HMPREF9387_RS00095 or HMPREF9387_RS05665 or DQM63_RS00210 [WP_002894321.1]
   MetaNetX MNXR103215

16. 2-Deoxy-D-Ribose 1-Phosphate 1, 5-Phosphomutase Ec:5.4.2.7
   2-Deoxy-D-ribose 1-phosphate ⇌ 2-deoxy-D-ribose 5-phosphate(2-)  (cytosol)
   Genes: HMPREF9387_RS05885 or WP_002924559.1 or WP_002924354.1
   MetaNetX MNXR4396

Subsystem: Pentose phosphate pathway